29391.22 (emmamglass/Bacterial_Pathogens_GENRE_Database): Fructose and mannose metabolism
Organism: Gemella morbillorum
11 reactions and 18 genes.
The model file names no subsystems; reactions are grouped by the subsystem or pathway that their identifiers have in BiGG, VMH, KEGG or MetaCyc, so a group may be only a fragment of its pathway.
The model names genes by KEGG entries, such as dat:HRM2_08670. These are probably homologs, not this organism's own genes.

1. Protein-N(pai)-phosphohistidine:sugar N(pai)-phosphotransferase (rxn06224_c), EC 2.7.1.69
   D-Mannitol + Protein N-pros-phosphohistidine <-> Protein histidine + 1-O-phosphonato-D-mannitol  (cytosol)
   Genes: dat:HRM2_08670 or gmo:NCTC11323_01407 or gmo:NCTC11323_01409

2. Protein-N(pai)-phosphohistidine:sugar N(pai)-phosphotransferase (rxn06983_c), EC 2.7.1.69
   Sorbitol + Protein N-pros-phosphohistidine <-> D-mannitol-1-phosphate + Protein histidine  (cytosol)
   Genes: gmo:NCTC11323_01511 or gmo:NCTC11323_01510 or gmo:NCTC11323_01512

3. D-sorbitol-6-phosphate:NAD 2-oxidoreductase (rxn15656_c), EC 1.1.1.140
   NAD + D-mannitol-1-phosphate <-> NADH + H+ + D-fructose-6-phosphate  (cytosol)
   Genes: gmo:NCTC11323_01509

4. D-Mannitol-1-Phosphate:Nad+ 5-Oxidoreductase (rxn15354_c), EC 1.1.1.140
   NAD + D-mannitol-1-phosphate <-> NADH + H+ + 6-O-phosphonato-beta-D-fructofuranose  (cytosol)
   Genes: gmo:NCTC11323_01406

5. D-mannose-6-phosphate aldose-ketose-isomerase (rxn32684_c), EC 5.3.1.8
   D-mannose-6-phosphate <-> 6-O-phosphonato-beta-D-fructofuranose  (cytosol)
   Genes: gmo:NCTC11323_01671

6. ATP:D-fructose 6-phosphotransferase (rxn32658_c), EC 2.7.1.1, 2.7.1.4
   ATP + D-Fructose <-> ADP + H+ + 6-O-phosphonato-beta-D-fructofuranose  (cytosol)
   Genes: gmo:NCTC11323_00336

7. Protein-N(pai)-phosphohistidine:sugar N(pai)-phosphotransferase (rxn15351_c), EC 2.7.1.69
   beta-D-Mannose + Protein N-pros-phosphohistidine <-> D-mannose-6-phosphate + Protein histidine  (cytosol)
   Genes: gmo:NCTC11323_01432 or gmo:NCTC11323_01430 or lzh:D1B17_12095 or gmo:NCTC11323_01431

8. Protein-N(pai)-phosphohistidine:sugar N(pai)-phosphotransferase (rxn06348_c), EC 2.7.1.69
   D-Fructose + Protein N-pros-phosphohistidine <-> D-fructose-1-phosphate + Protein histidine  (cytosol)
   Genes: gmo:NCTC11323_00029

9. Fructose-1-Phosphate Kinase (rxn30019_c), EC 2.7.1.56
   ATP + D-fructose-1-phosphate <-> D-fructose-1,6-bisphosphate + ADP + H+  (cytosol)
   Genes: gmo:NCTC11323_00028

10. D-Fructose 1-phosphate D-glyceraldehyde-3-phosphate-lyase (rxn38459_c), EC 4.1.2.13
   D-fructose-1-phosphate <-> Glycerone-phosphate + D-Glyceraldehyde  (cytosol)
   Genes: gmo:NCTC11323_00946

11. Mannose-1-Phosphate Guanylyltransferase (rxn33633_c), EC 2.7.7.13
   D-Mannose1-phosphate + GTP -> GDP-mannose + PPi  (cytosol)
   Genes: ful:C4N20_04100

Genes: dat:HRM2_08670, gmo:NCTC11323_01407, gmo:NCTC11323_01409, gmo:NCTC11323_01671, gmo:NCTC11323_01511, gmo:NCTC11323_01510, gmo:NCTC11323_01512, ful:C4N20_04100, gmo:NCTC11323_01509, gmo:NCTC11323_01432, gmo:NCTC11323_01430, lzh:D1B17_12095, gmo:NCTC11323_01431, gmo:NCTC11323_00029, gmo:NCTC11323_00028, gmo:NCTC11323_00336, gmo:NCTC11323_01406, gmo:NCTC11323_00946